Citric acid cycle in Escherichia coli 90 0039
Subsystem of AGORA2 Escherichia coli 90 0039, a genome-scale metabolic model of Escherichia coli 90 0039, version 2.01. It holds 26 reactions and 37 genes.

reaction | equation | compartment | EC | gene rule | PMID
ACONTa: aconitase (half-reaction A, Citrate hydro-lyase) | Citrate <-> cis-Aconitate + H2O | cytosol | 4.2.1.3 | BC82_RS25035 or (BC82_RS17295 and BC82_RS17295) | -
ACONTb: aconitase (half-reaction B, Isocitrate hydro-lyase) | cis-Aconitate + H2O <-> Isocitrate | cytosol | 4.2.1.3 | BC82_RS25035 or (BC82_RS17295 and BC82_RS17295) | -
ICDHxi: isocitrate dehydrogenase NAD irreversible | Isocitrate + NAD+ -> 2-Oxoglutarate + CO2 + NADH | cytosol | - | - | -
r0163c: 2-oxoglutarate dehydrogenase | 2-Oxoglutarate + H+ + Thiamine diphosphate -> 3-Carboxy-1-hydroxypropyl-ThPP + CO2 | cytosol | 1.2.4.2 | 1005401.3.16_13.peg or 1005401.3.779_11.peg or 1005401.3.780_12.peg | -
3CARLPDH: 3-Carboxy-1-hydroxypropyl-ThPP:lipoamide | 3-Carboxy-1-hydroxypropyl-ThPP + lipoamide <-> S-Succinyldihydrolipoamide + Thiamine diphosphate | cytosol | 1.2.4.2 | 1005401.3.16_13.peg or 1005401.3.779_11.peg or 1005401.3.780_12.peg | -
ICDHy: Isocitrate Dehydrogenase (NADP) | Isocitrate + NADP+ -> 2-Oxoglutarate + CO2 + NADPH | cytosol | 1.1.1.42 | 1005401.3.1515_7.peg | -
ICL: Isocitrate lyase | Isocitrate -> glyoxylate + Succinate | cytosol | 4.1.3.1 | 1005401.3.4785_41.peg | -
SUCD1i: succinate dehydrogenase | FAD + Succinate -> FADH2 + Fumarate | cytosol | - | - | -
FRD2: fumarate reductase | Fumarate + Menaquinol 8 -> Menaquinone 8 + Succinate | cytosol | 1.3.99.1 | 1005401.3.4959_26.peg or 1005401.3.4960_24.peg | -
MDH3: Malate dehydrogenase (menaquinone 8 as acceptor) | L-malate + Menaquinone 8 -> Menaquinol 8 + Oxaloacetate | cytosol | 1.1.5.4 | 1005401.3.2834_40.peg | -
MDH: Malate Dehydrogenase | L-malate + NAD+ <-> H+ + NADH + Oxaloacetate | cytosol | 1.1.1.299, 1.1.1.37 | 1005401.3.3923_38.peg | -
OAACLi: ITP oxaloacetate carboxy lyase adding ITP phosphoenolpyruvate forming, irreversible | ITP(3-) + Oxaloacetate -> CO2 + IDP(3-) + Phosphoenolpyruvate | cytosol | - | BC82_RS04945 | -
OAASr: Oxaloacetate synthase, reversible | Citrate + CoA + H+ <-> Acetyl-CoA + H2O + Oxaloacetate | cytosol | 2.3.3.1, 2.3.3.3, 4.1.3.7 | 1005401.3.772.peg | -
PPCK: phosphoenolpyruvate carboxykinase | ATP + Oxaloacetate -> ADP + CO2 + Phosphoenolpyruvate | cytosol | 4.1.1.49 | BC82_RS06295 | -
SUCDimq: succinate dehydrogenase (irreversible) (menaquinone8) | Menaquinone 8 + Succinate -> Fumarate + Menaquinol 8 | cytosol | - | 1005401.3.774_29.peg or 1005401.3.775_33.peg | -
FRD3: fumarate reductase | 2-Demethylmenaquinol 8 + Fumarate -> 2-Demethylmenaquinone 8 + Succinate | cytosol | 1.3.99.1 | 1005401.3.4959_26.peg or 1005401.3.4960_24.peg | -
SUCDi: succinate dehydrogenase (irreversible) | Ubiquinone-8 + Succinate -> Fumarate + Ubiquinol-8 | cytosol | 1.3.5.2 | 1005401.3.774_29.peg or 1005401.3.775_33.peg | -
FRD7: fumarate reductase | Fumarate + Ubiquinol-8 -> Ubiquinone-8 + Succinate | cytosol | 1.3.99.1 | - | -
SUCOAS: succinyl-CoA synthetase (ADP-forming) | ATP + CoA + Succinate <-> ADP + phosphate + Succinyl-CoA | cytosol | 6.2.1.5 | 1005401.3.781_21.peg or 1005401.3.782_20.peg | -
r0556ci: succinyl-CoA:enzyme N6-(dihydrolipoyl)lysine S-succinyltransferase, irreversible | dihydrolipoamide + Succinyl-CoA -> S-Succinyldihydrolipoamide + CoA | cytosol | - | 1005401.3.16_13.peg or 1005401.3.779_11.peg or 1005401.3.780_12.peg | -
FUM: Fumarase | Fumarate + H2O <-> L-malate | cytosol | 4.2.1.2 | 1005401.3.2020_36.peg or 1005401.3.2021_34.peg or 1005401.3.4926_35.peg or 1005401.3.4944_36.peg or 1005401.3.786_37.peg | -
MALFADOi: (S)-Malate:FAD oxidoreductase, irreversible | FAD + L-malate -> FADH2 + Oxaloacetate | cytosol | - | BC82_RS11950 or WP_001503117.1 | -
MDH2: Malate dehydrogenase (ubiquinone 8 as acceptor) | L-malate + Ubiquinone-8 -> Oxaloacetate + Ubiquinol-8 | cytosol | 1.1.5.4 | 1005401.3.2834_40.peg | -
ME1: malic enzyme (NAD) | L-malate + NAD+ -> CO2 + NADH + Pyruvate | cytosol | 1.1.1.38 | WP_000433455.1 or BC82_RS16530 | -
CITL: Citrate Lyase | Citrate -> Acetate + Oxaloacetate | cytosol | 4.1.3.6 | BC82_RS22075 or BC82_RS22080 or BC82_RS22070 | -
SUCD4: succinate dehyrdogenase | FADH2 + Ubiquinone-8 <-> FAD + Ubiquinol-8 | cytosol | 1.3.99.1 | ((BC82_RS02180 or BC82_RS21600) and (WP_000775540.1 or BC82_RS02175 or BC82_RS21605)) or BC82_RS0125490 or BC82_RS21610 | -

Genes: 1005401.3.16_13.peg, 1005401.3.779_11.peg, 1005401.3.780_12.peg, BC82_RS25035, BC82_RS17295, BC82_RS22075, BC82_RS22080, BC82_RS22070, 1005401.3.4959_26.peg, 1005401.3.4960_24.peg, 1005401.3.2020_36.peg, 1005401.3.2021_34.peg, 1005401.3.4926_35.peg, 1005401.3.4944_36.peg, 1005401.3.786_37.peg, 1005401.3.1515_7.peg, 1005401.3.4785_41.peg, BC82_RS11950, WP_001503117.1, 1005401.3.3923_38.peg, 1005401.3.2834_40.peg, WP_000433455.1, BC82_RS16530, BC82_RS04945, 1005401.3.772.peg, BC82_RS06295, BC82_RS02180, BC82_RS21600, WP_000775540.1, BC82_RS02175, BC82_RS21605, BC82_RS0125490, BC82_RS21610, 1005401.3.774_29.peg, 1005401.3.775_33.peg, 1005401.3.781_21.peg, 1005401.3.782_20.peg